tRNA charging in Roseburia hominis
Subsystem of Generated by homology with MetaCyc database (JunGeng/Microbiota-D3), a genome-scale metabolic model of Roseburia hominis. It holds 18 reactions and 19 genes.

reaction | equation | compartment | EC | gene rule | PMID
LYSINE--TRNA-LIGASE-RXN: lysinemdashtRNA ligase | ATP + L-lysine + LYS-tRNAs => AMP + Charged-LYS-tRNAs + diphosphate | system | 6.1.1.6 | WP_014081160.1 | -
VALINE--TRNA-LIGASE-RXN: valinemdashtRNA ligase | ATP + L-valine + VAL-tRNAs => AMP + Charged-VAL-tRNAs + diphosphate | system | 6.1.1.9 | WP_014078841.1 | -
THREONINE--TRNA-LIGASE-RXN: threoninemdashtRNA ligase | ATP + L-threonine + THR-tRNAs => AMP + Charged-THR-tRNAs + diphosphate | system | 6.1.1.3 | WP_143761743.1 | -
GLURS-RXN: glutamatemdashtRNA ligase;glutamyl-tRNAGlu synthetase | ATP + L-glutamate + GLT-tRNAs => AMP + Charged-GLT-tRNAs + diphosphate | system | 6.1.1.17 | WP_014079527.1 | -
ASPARAGINE--TRNA-LIGASE-RXN: asparaginemdashtRNA ligase;asparaginyl-tRNA synthetase | L-asparagine + ASN-tRNAs + ATP => AMP + Charged-ASN-tRNAs + diphosphate | system | 6.1.1.22 | WP_014080470.1 | -
METHIONINE--TRNA-LIGASE-RXN: methioninemdashtRNA ligase | ATP + ALA-tRNAs + L-methionine => AMP + Charged-MET-tRNAs + diphosphate | system | 6.1.1.10 | WP_014078317.1 | -
ISOLEUCINE--TRNA-LIGASE-RXN: isoleucinemdashtRNA ligase | ATP + L-isoleucine + ILE-tRNAs => AMP + Charged-ILE-tRNAs + diphosphate | system | 6.1.1.5 | WP_014079020.1 | -
TRYPTOPHAN--TRNA-LIGASE-RXN: tryptophanmdashtRNA ligase | ATP + L-tryptophan + TRP-tRNAs => AMP + Charged-TRP-tRNAs + diphosphate | system | 6.1.1.2 | WP_014079269.1 | -
GLUTAMINE--TRNA-LIGASE-RXN: glutaminyl-tRNA synthetase;glutaminemdashtRNA ligase | ATP + L-glutamine + GLN-tRNAs => AMP + Charged-GLN-tRNAs + diphosphate | system | 6.1.1.18 | WP_014079275.1 | -
ASPARTATE--TRNA-LIGASE-RXN: aspartyl-tRNAAsp synthetase;aspartatemdashtRNA ligase;aspartyl-tRNA synthetase | ASP-tRNAs + ATP + L-aspartate => AMP + Charged-ASP-tRNAs + diphosphate | system | 6.1.1.12 | WP_014080163.1 or WP_014080438.1 | -
RXN-16165: methioninemdashtRNA ligase | ATP + ALA-tRNAs + L-methionine => AMP + L-methionyl-tRNA(fMet) + diphosphate | system | 6.1.1.10 | WP_014078317.1 | -
ALANINE--TRNA-LIGASE-RXN: alaninemdashtRNA ligase | ALA-tRNAs + ATP + L-alanine => AMP + Charged-ALA-tRNAs + diphosphate | system | 6.1.1.7 | WP_044024892.1 | -
PHENYLALANINE--TRNA-LIGASE-RXN: phenylalaninemdashtRNA ligase | ATP + L-phenylalanine + PHE-tRNAs => AMP + Charged-PHE-tRNAs + diphosphate | system | 6.1.1.20 | WP_014079742.1 or WP_014079743.1 | -
LEUCINE--TRNA-LIGASE-RXN: leucinemdashtRNA ligase | ATP + L-leucine + LEU-tRNAs => AMP + Charged-LEU-tRNAs + diphosphate | system | 6.1.1.4 | WP_014079763.1 | -
TYROSINE--TRNA-LIGASE-RXN: tyrosinemdashtRNA ligase | ATP + L-tyrosine + TYR-tRNAs => AMP + Charged-TYR-tRNAs + diphosphate | system | 6.1.1.1 | WP_014078258.1 | -
SERINE--TRNA-LIGASE-RXN: L-serine:tRNASer ligase (AMP-forming);seryl-tRNAser synthetase | ATP + L-serine + SER-tRNAs => AMP + Charged-SER-tRNAs + diphosphate | system | 6.1.1.11 | WP_014080456.1 | -
CYSTEINE--TRNA-LIGASE-RXN: cysteinemdashtRNA ligase | ATP + L-cysteine + CYS-tRNAs => AMP + Charged-CYS-tRNAs + diphosphate | system | 6.1.1.16 | WP_014080361.1 | -
ARGININE--TRNA-LIGASE-RXN: argininemdashtRNA ligase | L-arginine + ARG-tRNAs + ATP => AMP + Charged-ARG-tRNAs + diphosphate | system | 6.1.1.19 | WP_014079971.1 | -

Genes: WP_014081160.1, WP_014078841.1, WP_143761743.1, WP_014079527.1, WP_014080470.1, WP_014078317.1, WP_014079020.1, WP_014079269.1, WP_014079275.1, WP_014080163.1, WP_014080438.1, WP_044024892.1, WP_014079742.1, WP_014079743.1, WP_014079763.1, WP_014078258.1, WP_014080456.1, WP_014080361.1, WP_014079971.1